Vitamin B6 metabolism in Bacillus timonensis 10403023
Subsystem of AGORA 1.03 Bacillus timonensis 10403023, a genome-scale metabolic model of Bacillus timonensis 10403023. It holds 9 reactions and 7 genes.

1. Erythrose 4-phosphate dehydrogenase (E4PD), EC 1.2.1.72
   D-Erythrose 4-phosphate + Water + Nicotinamide adenine dinucleotide ⇌ 4-Phospho-D-erythronate + 2 proton + Nicotinamide adenine dinucleotide - reduced  (cytosol)
   Genes: g.23344.CDS.1986

2. Pyridoxine biosynthesis glutamine amidotransferase (PLPS)
   Glyceraldehyde 3-phosphate + L-glutamine + D-ribulose 5-phosphate(2-) → L-glutamate(1-) + 3 Water + proton + hydrogenphosphate + Pyridoxal 5-phosphate  (cytosol)
   Genes: g.23344.CDS.4272 or g.23344.CDS.4488

3. O-Phospho-4-hydroxy-L-threonine:2-oxoglutarate aminotransferase (OHPBAT), EC 2.6.1.52
   L-glutamate(1-) + 2-Oxo-3-hydroxy-4-phosphobutanoate ⇌ 2-Oxoglutarate + O-Phospho-4-hydroxy-L-threonine  (cytosol)
   Genes: g.23344.CDS.1006

4. 4-Hydroxy-L-threonine synthase (4HTHRS), EC 4.2.3, 4.2.3.1
   Water + O-Phospho-4-hydroxy-L-threonine → 4-Hydroxy-L-threonine + hydrogenphosphate  (cytosol)
   Genes: g.23344.CDS.1807

5. NAD-dependent threonine 4-phosphate dehydrogenase (PHTHRDH)
   Nicotinamide adenine dinucleotide + O-Phospho-4-hydroxy-L-threonine ⇌ 2-Amino-3-oxo-4-phosphonooxybutyrate + proton + Nicotinamide adenine dinucleotide - reduced  (cytosol)
   Genes: g.23344.CDS.2324 or g.23344.CDS.2324

6. 4-hydroxythreonine-4-phosphate dehydrogenase (AMOPBHL)
   2-Amino-3-oxo-4-phosphonooxybutyrate + proton → 3-Amino-2-oxopropyl phosphate + carbon dioxide  (cytosol)
   Genes: g.23344.CDS.2324

7. Pyridoxamine Kinase (PYDAMK), EC 2.7.1.35
   ATP + Pyridoxamine → ADP + proton + Pyridoxamine 5-phosphate  (cytosol)
   Genes: g.23344.CDS.1160

8. Pyridoxal Kinase (PYDXK), EC 2.7.1.35
   ATP + Pyridoxal → ADP + proton + Pyridoxal 5-phosphate  (cytosol)
   Genes: g.23344.CDS.1160

9. Pyridoxine Kinase (PYDXNK), EC 2.7.1.35
   ATP + Pyridoxine → ADP + proton + Pyridoxine 5-phosphate  (cytosol)
   Genes: g.23344.CDS.1160